One subsystem of AGORA2 Escherichia coli KTE42, a genome-scale metabolic model of Escherichia coli KTE42, version 2.01: 204 reactions and 72 genes (part 1 of 2).

- 2-Acyl-1-(1-Alkenyl)-Sn-Glycero-3-Phosphate + H2O ⇌ 1-Alkenyl-2-acylglycerol + 2 H+ + phosphate in the cytosol. 2-Acyl-1-(1-alkenyl)-sn-glycero-3-phosphate hydrolase, encoded by WP_001447080.1.
- 1-Alkenyl-2-acylglycerol + CDPcholine ⇌ Choline plasmalogen + CMP + H+ in the cytosol. CDPcholine:1-alkenyl-2-acylglycerol cholinephosphotransferase, encoded by WP_001333892.1.
- 1-alkyl-sn-glycerol 3-phosphate(1-) + Acetyl-CoA + H+ ⇌ 2-Acetyl-1-alkyl-sn-glycero-3-phosphate + CoA in the cytosol. Acetyl-CoA:1-alkyl-sn-glycero-3-phosphate 2-O-acetyltransferase, encoded by WP_000989419.1 or WGE_RS10215.
- 14-methyl-hexa-decanoyl-ACP + CoA ⇌ acyl carrier protein + fa12coa,Anteiso-C17:0 CoA Anteisoheptadecanoyl-CoA in the cytosol. 14-methyl-hexa-decanoyl-ACP[acyl-carrier-protein] transferase (EC 2.3.1.180), encoded by WGE_RS13350. MetaNetX MNXR53361.
- 2-methylbutanoyl-CoA(4-) + acyl carrier protein ⇌ 2-methylbutanoyl-ACP,2-methylbutyryl-ACP + CoA in the cytosol. 2-methylbutanoyl-CoA[acyl-carrier-protein] transferase (EC 2.3.1.180), encoded by WGE_RS13350. MetaNetX MNXR53357.
- 12-methyl-tetra-decanoyl-ACP + CoA ⇌ acyl carrier protein + fa4coa,Anteiso-C15:0 CoA Anteisopentadecanoyl-CoA in the cytosol. 12-methyl-tetra-decanoyl-ACP[acyl-carrier-protein] transferase (EC 2.3.1.180), encoded by WGE_RS13350. MetaNetX MNXR53360.
- acyl carrier protein + isobutyryl-CoA(4-) ⇌ 2-methylpropionyl-ACP,isobutyryl-ACP + CoA in the cytosol. 2-methylpropionyl-CoA[acyl-carrier-protein] transferase (EC 2.3.1.180), encoded by WGE_RS13350. MetaNetX MNXR53359.
- 14-methyl-pentadecanoyl-ACP + CoA ⇌ acyl carrier protein + fa6coa,Iso-C16:0 CoA Isohexadecanoyl-CoA in the cytosol. 14-methyl-pentadecanoyl-ACP[acyl-carrier-protein] transferase (EC 2.3.1.180), encoded by WGE_RS13350. MetaNetX MNXR53365.
- 15-methyl-hexa-decanoyl-ACP + CoA ⇌ acyl carrier protein + fa11coa, Iso-C17:0 CoA Isoheptadecanoyl-CoA in the cytosol. 15-methyl-hexa-decanoyl-ACP[acyl-carrier-protein] transferase (EC 2.3.1.180), encoded by WGE_RS13350. MetaNetX MNXR53363.
- 13-methyl-tetra-decanoyl-ACP + CoA ⇌ acyl carrier protein + fa3coa,Iso-C15:0 CoA Isopentadecanoyl-CoA in the cytosol. 13-methyl-tetra-decanoyl-ACP[acyl-carrier-protein] transferase (EC 2.3.1.180), encoded by WGE_RS13350. MetaNetX MNXR53362.
- 12-methyl-tridecanoyl-ACP + CoA ⇌ acyl carrier protein + fa1coa,Iso-C14:0 CoA Isotetradecanoyl-CoA in the cytosol. 12-methyl-tridecanoyl-ACP[acyl-carrier-protein] transferase (EC 2.3.1.180), encoded by WGE_RS13350. MetaNetX MNXR53364.
- acyl carrier protein + Isovaleryl-CoA ⇌ 3-methylbutanoyl-ACP,isovaleryl-ACP + CoA in the cytosol. 3-methylbutanoyl-CoA[acyl-carrier-protein] transferase (EC 2.3.1.180), encoded by WGE_RS13350. MetaNetX MNXR53358.
- CoA + Palmitoyl-ACP (n-C16:0ACP) ⇌ acyl carrier protein + Palmitoyl-CoA (n-C16:0CoA) in the cytosol. hexadecanoyl-ACP[acyl-carrier-protein] transferase (EC 2.3.1.180), encoded by WGE_RS13350. MetaNetX MNXR78083.
- CoA + Octadecanoyl-ACP (n-C18:0ACP) ⇌ acyl carrier protein + Stearoyl-CoA (n-C18:0CoA) in the cytosol. stearyl-ACP[acyl-carrier-protein] transferase (EC 2.3.1.180), encoded by WGE_RS13350. MetaNetX MNXR53368.
- CoA + Myristoyl-ACP (n-C14:0ACP) ⇌ acyl carrier protein + Tetradecanoyl-CoA (n-C14:0CoA) in the cytosol. tetradecanoyl-ACP[acyl-carrier-protein] transferase (EC 2.3.1.180), encoded by WGE_RS13350. MetaNetX MNXR53366.
- 1-tetradecanoyl-sn-glycerol 3-phosphate + Tetradecanoyl-CoA (n-C14:0CoA) → CoA + 1,2-ditetradecanoyl-sn-glycerol 3-phosphate in the cytosol. myristoyl-1-acylglycerol-3-phosphate O-acyltransferase (EC 2.3.1.51), encoded by WP_000965722.1 or WGE_RS04085. MetaNetX MNXR94333.
- CTP + H+ + 1,2-ditetradecanoyl-sn-glycerol 3-phosphate → CDP-1,2-ditetradecanoylglycerol + Diphosphate in the cytosol. CDP-diacylglycerol synthetase (n-C14:0) (EC 2.7.7.41), encoded by WGE_RS12035 or WGE_RS17975 or WP_000922446.1. MetaNetX MNXR82152.
- CDP-1,2-ditetradecanoylglycerol + H2O → CMP + 2 H+ + 1,2-ditetradecanoyl-sn-glycerol 3-phosphate in the cytosol. CDP-Diacylglycerol pyrophostatase (n-C14:0) (EC 3.6.1.26), encoded by WP_001326656.1 or WGE_RS21230. MetaNetX MNXR81884.
- CDP-1,2-ditetradecanoylglycerol + Glycerol 3-phosphate → CMP + H+ + Phosphatidylglycerophosphate (ditetradecanoyl, n-C14:0) in the cytosol. Phosphatidylglycerol synthase (n-C14:0) (EC 2.7.8.5), encoded by WGE_RS09350 or WGE_RS12040 or WP_001160187.1. MetaNetX MNXR69693.
- H2O + Phosphatidylglycerophosphate (ditetradecanoyl, n-C14:0) → Phosphatidylglycerol (ditetradecanoyl, n-C14:0) + phosphate in the cytosol. phosphatidylglycerol phosphate phosphatase (n-C14:0) (EC 3.1.3.27), encoded by (WGE_RS16545 or WP_000154044.1) or (WP_001256538.1 or WGE_RS12540). MetaNetX MNXR94243.
- 2 Phosphatidylglycerol (ditetradecanoyl, n-C14:0) ⇌ cardiolipin (tetratetradecanoyl, n-C14:0) + Glycerol in the cytosol. myristoyl-cardiolipin synthase (EC 2.7.8.-), encoded by WGE_RS12695 or WGE_RS14830. MetaNetX MNXR94338.
- 2 Phosphatidylglycerol (dihexadecanoyl, n-C16:0) ⇌ cardiolipin (tetrahexadecanoyl, n-C16:0) + Glycerol in the cytosol. palmitoyl-cardiolipin synthase (EC 2.7.8.-), encoded by WGE_RS12695 or WGE_RS14830. MetaNetX MNXR80553.
- 2 Phosphatidylglycerol (dioctadecanoyl, n-C18:0) ⇌ cardiolipin (tetraoctadecanoyl, n-C18:0) + Glycerol in the cytosol. stearoyl-cardiolipin synthase (EC 2.7.8.-), encoded by WGE_RS14830 or WGE_RS12695. MetaNetX MNXR80555.
- 2 Phosphatidylglycerol (12-methyl-tetradecanoyl, anteiso-C15) ⇌ cardiolipin (12-methyl-tetradecanoyl, anteiso-C15) + Glycerol in the cytosol. anteisopentadecanoyl-cardiolipin synthase (EC 2.7.8.-), encoded by WGE_RS14830 or WGE_RS12695. MetaNetX MNXR80560.
- 2 Phosphatidylglycerol (14-methyl-hexadecanoyl, anteiso-C17) ⇌ cardiolipin (14-methyl-hexadecanoyl, anteiso-C17) + Glycerol in the cytosol. anteisoheptadecanoyl-cardiolipin synthase (EC 2.7.8.-), encoded by WGE_RS12695 or WGE_RS14830. MetaNetX MNXR80557.
- 2 Phosphatidylglycerol (12-methyltridecanoyl, iso-C14) ⇌ cardiolipin (12-methyl-tridecanoyl, iso-C14) + Glycerol in the cytosol. isotetradecanoyl-cardiolipin synthase (EC 2.7.8.-), encoded by WGE_RS14830 or WGE_RS12695. MetaNetX MNXR80558.
- 2 Phosphatidylglycerol (13-methyltetradecanoyl, iso-C15) ⇌ cardiolipin (13-methyl-tetradecanoyl, iso-C15) + Glycerol in the cytosol. isopentadecanoyl-cardiolipin synthase (EC 2.7.8.-), encoded by WGE_RS14830 or WGE_RS12695. MetaNetX MNXR80559.
- 2 Phosphatidylglycerol (14-methylpentadecanoyl, iso-C16) ⇌ cardiolipin (14-methyl-pentadecanoyl, iso-C16) + Glycerol in the cytosol. isohexadecanoyl-cardiolipin synthase (EC 2.7.8.-), encoded by WGE_RS12695 or WGE_RS14830. MetaNetX MNXR80561.
- 2 Phosphatidylglycerol (15-methyl-hexadecanoyl, iso-C17) ⇌ cardiolipin (15-methyl-hexadecanoyl, iso-C17) + Glycerol in the cytosol. isoheptadecanoyl-cardiolipin synthase (EC 2.7.8.-), encoded by WGE_RS12695 or WGE_RS14830. MetaNetX MNXR80556.
- Glycerol + NAD+ → glycerone + H+ + NADH in the cytosol. Glycerol dehydrogenase (EC 1.1.1.6), encoded by (WGE_RS15720 or WGE_RS21075 or WP_000374004.1) or (WGE_RS15720 or WGE_RS21075 or WP_000374004.1). MetaNetX MNXR69172.
- ATP + Glycerol → ADP + Glycerol 3-phosphate + H+ in the cytosol. Glycerol Kinase (EC 2.7.1.30), encoded by WP_000136788.1 or WGE_RS21190. Rhea 21647; KEGG R00847; MetaNetX MNXR100348.
- Dodecanoyl-ACP (n-C12:0ACP) + Glycerol 3-phosphate → 1-acyl-sn-glycerol 3-phosphate(2-) + acyl carrier protein in the cytosol. glycerol-3-phosphate acyltransferase (C12:0) (EC 2.3.1.15), encoded by (WP_001272796.1 or WGE_RS20620) or (WGE_RS03895 and WGE_RS13360). MetaNetX MNXR55513.
- 1-acyl-sn-glycerol 3-phosphate(2-) + Dodecanoyl-ACP (n-C12:0ACP) → acyl carrier protein + 1,2-didodecanoyl-sn-glycerol 3-phosphate in the cytosol. 1-tetradecanoyl-sn-glycerol 3-phosphate O-acyltransferase (n-C12:0) (EC 2.3.1.51), encoded by WP_000965722.1 or WGE_RS04085. MetaNetX MNXR68311.
- CTP + H+ + 1,2-didodecanoyl-sn-glycerol 3-phosphate → CDP-1,2-didodecanoylglycerol + Diphosphate in the cytosol. CDP-diacylglycerol synthetase (n-C12:0) (EC 2.7.7.41), encoded by WGE_RS17975 or WP_000922446.1 or WGE_RS12035. MetaNetX MNXR68647.
- CDP-1,2-didodecanoylglycerol + H2O → CMP + 2 H+ + 1,2-didodecanoyl-sn-glycerol 3-phosphate in the cytosol. CDP-Diacylglycerol pyrophostatase (n-C12:0) (EC 3.6.1.26), encoded by WP_001326656.1 or WGE_RS21230. MetaNetX MNXR68488.
- CDP-1,2-didodecanoylglycerol + Glycerol 3-phosphate → CMP + H+ + Phosphatidylglycerophosphate (didodecanoyl, n-C12:0) in the cytosol. Phosphatidylglycerol synthase (n-C12:0) (EC 2.7.8.5), encoded by WGE_RS12040 or WGE_RS09350 or WP_001160187.1. MetaNetX MNXR69692.
- H2O + Phosphatidylglycerophosphate (didodecanoyl, n-C12:0) → Phosphatidylglycerol (didodecanoyl, n-C12:0) + phosphate in the cytosol. phosphatidylglycerol phosphate phosphatase (n-C14:0) (EC 3.1.3.27), encoded by (WGE_RS16545 or WP_000154044.1) or (WGE_RS12540 or WP_001256538.1). MetaNetX MNXR69680.
- CDP-1,2-didodecanoylglycerol + L-serine → CMP + H+ + phosphatidylserine (didodecanoyl, n-C12:0) in the cytosol. Phosphatidylserine syntase (n-C12:0) (EC 2.7.8.8), encoded by WGE_RS06195. MetaNetX MNXR69812.
- H+ + phosphatidylserine (didodecanoyl, n-C12:0) → CO2 + phosphatidylethanolamine (didodecanoyl, n-C12:0) in the cytosol. Phosphatidylserine decarboxylase (n-C12:0) (EC 4.1.1.65), encoded by WGE_RS20000. MetaNetX MNXR84034.
- 1-acyl-sn-glycerol 3-phosphate(2-) + H2O → laurate + Glycerol 3-phosphate + H+ in the cytosol. Lysophospholipase L1 (2-acylglycerophosphotidate, n-C12:0) (EC 3.1.1.5), encoded by WP_000487654.1 or WGE_RS00145. MetaNetX MNXR3269.
- Glycerol 3-phosphate + Myristoyl-ACP (n-C14:0ACP) → 1-tetradecanoyl-sn-glycerol 3-phosphate + acyl carrier protein in the cytosol. glycerol-3-phosphate acyltransferase (C14:0) (EC 2.3.1.15), encoded by (WGE_RS20620 or WP_001272796.1) or (WGE_RS03895 and WGE_RS13360). MetaNetX MNXR69065.
- 1-tetradecanoyl-sn-glycerol 3-phosphate + Myristoyl-ACP (n-C14:0ACP) → acyl carrier protein + 1,2-ditetradecanoyl-sn-glycerol 3-phosphate in the cytosol. 1-tetradecanoyl-sn-glycerol 3-phosphate O-acyltransferase (n-C14:0) (EC 2.3.1.51), encoded by WP_000965722.1 or WGE_RS04085. MetaNetX MNXR81582.
- 1-tetradecanoyl-sn-glycerol 3-phosphate + H2O → Glycerol 3-phosphate + H+ + tetradecanoate (n-C14:0) in the cytosol. Lysophospholipase L1 (2-acylglycerophosphotidate, n-C14:0) (EC 3.1.1.5), encoded by WGE_RS00145 or WP_000487654.1. MetaNetX MNXR3270.
- Glycerol 3-phosphate + cis-tetradec-7-enoyl-[acyl-carrier protein] (n-C14:1) → 1-tetradec-7-enoyl-sn-glycerol 3-phosphate + acyl carrier protein in the cytosol. glycerol-3-phosphate acyltransferase (C14:1) (EC 2.3.1.15), encoded by (WGE_RS20620 or WP_001272796.1) or (WGE_RS13360 and WGE_RS03895). MetaNetX MNXR69066.
- 1-tetradec-7-enoyl-sn-glycerol 3-phosphate + cis-tetradec-7-enoyl-[acyl-carrier protein] (n-C14:1) → acyl carrier protein + 1,2-ditetradec-7-enoyl-sn-glycerol 3-phosphate in the cytosol. 1-tetradec-7-enoyl-sn-glycerol 3-phosphate O-acyltransferase (n-C14:1) (EC 2.3.1.51), encoded by WGE_RS04085 or WP_000965722.1. MetaNetX MNXR68313.
- CTP + H+ + 1,2-ditetradec-7-enoyl-sn-glycerol 3-phosphate → CDP-1,2-ditetradec-7-enoylglycerol + Diphosphate in the cytosol. CDP-diacylglycerol synthetase (n-C14:1) (EC 2.7.7.41), encoded by WGE_RS12035 or WP_000922446.1 or WGE_RS17975. MetaNetX MNXR68649.
- CDP-1,2-ditetradec-7-enoylglycerol + H2O → CMP + 2 H+ + 1,2-ditetradec-7-enoyl-sn-glycerol 3-phosphate in the cytosol. CDP-Diacylglycerol pyrophostatase (n-C14:1) (EC 3.6.1.26), encoded by WGE_RS21230 or WP_001326656.1. MetaNetX MNXR68490.
- CDP-1,2-ditetradec-7-enoylglycerol + Glycerol 3-phosphate → CMP + H+ + Phosphatidylglycerophosphate (ditetradec-7-enoyl, n-C14:1) in the cytosol. Phosphatidylglycerol synthase (n-C14:1) (EC 2.7.8.5), encoded by WGE_RS12040 or WGE_RS09350 or WP_001160187.1. MetaNetX MNXR69694.
- H2O + Phosphatidylglycerophosphate (ditetradec-7-enoyl, n-C14:1) → Phosphatidylglycerol (ditetradec-7-enoyl, n-C14:1) + phosphate in the cytosol. phosphatidylglycerol phosphate phosphatase (n-C14:1) (EC 3.1.3.27), encoded by (WP_000154044.1 or WGE_RS16545) or (WGE_RS12540 or WP_001256538.1). MetaNetX MNXR94244.
- CDP-1,2-ditetradec-7-enoylglycerol + L-serine → CMP + H+ + phosphatidylserine (ditetradec-7-enoyl, n-C14:1) in the cytosol. Phosphatidylserine syntase (n-C14:1) (EC 2.7.8.8), encoded by WGE_RS06195. MetaNetX MNXR69814.
- H+ + phosphatidylserine (ditetradec-7-enoyl, n-C14:1) → CO2 + phosphatidylethanolamine (ditetradec-7-enoyl, n-C14:1) in the cytosol. Phosphatidylserine decarboxylase (n-C14:1) (EC 4.1.1.65), encoded by WGE_RS20000. MetaNetX MNXR94266.
- 1-tetradec-7-enoyl-sn-glycerol 3-phosphate + H2O → Glycerol 3-phosphate + H+ + tetradecenoate (n-C14:1) in the cytosol. Lysophospholipase L1 (2-acylglycerophosphotidate, n-C14:1) (EC 3.1.1.5), encoded by WP_000487654.1 or WGE_RS00145. MetaNetX MNXR69333.
- Glycerol 3-phosphate + Palmitoyl-ACP (n-C16:0ACP) → 1-hexadecanoyl-sn-glycerol 3-phosphate + acyl carrier protein in the cytosol. glycerol-3-phosphate acyltransferase (C16:0) (EC 2.3.1.15), encoded by (WGE_RS20620 or WP_001272796.1) or (WGE_RS03895 and WGE_RS13360). MetaNetX MNXR69067.
- 1-hexadecanoyl-sn-glycerol 3-phosphate + Palmitoyl-CoA (n-C16:0CoA) → CoA + 1,2-dihexadecanoyl-sn-glycerol 3-phosphate in the cytosol. palmitoyl-1-acylglycerol-3-phosphate O-acyltransferase (EC 2.3.1.51), encoded by WGE_RS04085 or WP_000965722.1. MetaNetX MNXR94332.
- CTP + H+ + 1,2-dihexadecanoyl-sn-glycerol 3-phosphate → CDP-1,2-dihexadecanoylglycerol + Diphosphate in the cytosol. CDP-diacylglycerol synthetase (n-C16:0) (EC 2.7.7.41), encoded by WGE_RS12035 or WGE_RS17975 or WP_000922446.1. MetaNetX MNXR82153.
- CDP-1,2-dihexadecanoylglycerol + H2O → CMP + 2 H+ + 1,2-dihexadecanoyl-sn-glycerol 3-phosphate in the cytosol. CDP-Diacylglycerol pyrophostatase (n-C16:0) (EC 3.6.1.26), encoded by WP_001326656.1 or WGE_RS21230. MetaNetX MNXR81885.
- CDP-1,2-dihexadecanoylglycerol + Glycerol 3-phosphate → CMP + H+ + Phosphatidylglycerophosphate (dihexadecanoyl, n-C16:0) in the cytosol. Phosphatidylglycerol synthase (n-C16:0) (EC 2.7.8.5), encoded by WP_001160187.1 or WGE_RS09350 or WGE_RS12040. MetaNetX MNXR69695.
- H2O + Phosphatidylglycerophosphate (dihexadecanoyl, n-C16:0) → Phosphatidylglycerol (dihexadecanoyl, n-C16:0) + phosphate in the cytosol. phosphatidylglycerol phosphate phosphatase (n-C16:0) (EC 3.1.3.27), encoded by (WGE_RS16545 or WP_000154044.1) or (WGE_RS12540 or WP_001256538.1). MetaNetX MNXR69683.
- CDP-1,2-dihexadecanoylglycerol + L-serine → CMP + H+ + phosphatidylserine (dihexadecanoyl, n-C16:0) in the cytosol. Phosphatidylserine syntase (n-C16:0) (EC 2.7.8.8), encoded by WGE_RS06195. MetaNetX MNXR69815.
- H+ + phosphatidylserine (dihexadecanoyl, n-C16:0) → CO2 + phosphatidylethanolamine (dihexadecanoyl, n-C16:0) in the cytosol. Phosphatidylserine decarboxylase (n-C16:0) (EC 4.1.1.65), encoded by WGE_RS20000. MetaNetX MNXR69804.
- 1-hexadecanoyl-sn-glycerol 3-phosphate + Palmitoyl-ACP (n-C16:0ACP) → acyl carrier protein + 1,2-dihexadecanoyl-sn-glycerol 3-phosphate in the cytosol. 1-hexadecanoyl-sn-glycerol 3-phosphate O-acyltransferase (n-C16:0) (EC 2.3.1.51), encoded by WP_000965722.1 or WGE_RS04085. MetaNetX MNXR81583.
- 1-hexadecanoyl-sn-glycerol 3-phosphate + H2O → Glycerol 3-phosphate + H+ + Hexadecanoate (n-C16:0) in the cytosol. Lysophospholipase L1 (2-acylglycerophosphotidate, n-C16:0) (EC 3.1.1.5), encoded by WP_000487654.1 or WGE_RS00145. MetaNetX MNXR69334.
- Glycerol 3-phosphate + cis-hexadec-9-enoyl-[acyl-carrier protein] (n-C16:1) → 1-hexadec-9-enoyl-sn-glycerol 3-phosphate + acyl carrier protein in the cytosol. glycerol-3-phosphate acyltransferase (C16:1) (EC 2.3.1.15), encoded by (WP_001272796.1 or WGE_RS20620) or (WGE_RS03895 and WGE_RS13360). MetaNetX MNXR82925.
- 1-hexadec-9-enoyl-sn-glycerol 3-phosphate + cis-hexadec-9-enoyl-[acyl-carrier protein] (n-C16:1) → acyl carrier protein + 1,2-dihexadec-9-enoyl-sn-glycerol 3-phosphate in the cytosol. 1-hexadec-7-enoyl-sn-glycerol 3-phosphate O-acyltransferase (n-C16:1) (EC 2.3.1.51), encoded by WP_000965722.1 or WGE_RS04085. MetaNetX MNXR81585.
- CTP + H+ + 1,2-dihexadec-9-enoyl-sn-glycerol 3-phosphate → CDP-1,2-dihexadec-9-enoylglycerol + Diphosphate in the cytosol. CDP-diacylglycerol synthetase (n-C16:1) (EC 2.7.7.41), encoded by WGE_RS17975 or WP_000922446.1 or WGE_RS12035. MetaNetX MNXR68652.
- CDP-1,2-dihexadec-9-enoylglycerol + H2O → CMP + 2 H+ + 1,2-dihexadec-9-enoyl-sn-glycerol 3-phosphate in the cytosol. CDP-Diacylglycerol pyrophostatase (n-C16:1) (EC 3.6.1.26), encoded by WGE_RS21230 or WP_001326656.1. MetaNetX MNXR68493.
- CDP-1,2-dihexadec-9-enoylglycerol + Glycerol 3-phosphate → CMP + H+ + Phosphatidylglycerophosphate (dihexadec-9-enoyl, n-C16:1) in the cytosol. Phosphatidylglycerol synthase (n-C16:1) (EC 2.7.8.5), encoded by WGE_RS09350 or WGE_RS12040 or WP_001160187.1. MetaNetX MNXR69697.
- H2O + Phosphatidylglycerophosphate (dihexadec-9-enoyl, n-C16:1) → Phosphatidylglycerol (dihexadec-9-enoyl, n-C16:1) + phosphate in the cytosol. phosphatidylglycerol phosphate phosphatase (n-C16:1) (EC 3.1.3.27), encoded by (WP_000154044.1 or WGE_RS16545) or (WGE_RS12540 or WP_001256538.1). MetaNetX MNXR69685.
- CDP-1,2-dihexadec-9-enoylglycerol + L-serine → CMP + H+ + phosphatidylserine (dihexadec-9-enoyl, n-C16:1) in the cytosol. Phosphatidylserine syntase (n-C16:1) (EC 2.7.8.8), encoded by WGE_RS06195. MetaNetX MNXR69816.
- H+ + phosphatidylserine (dihexadec-9-enoyl, n-C16:1) → CO2 + phosphatidylethanolamine (dihexadec-9enoyl, n-C16:1) in the cytosol. Phosphatidylserine decarboxylase (n-C16:1) (EC 4.1.1.65), encoded by WGE_RS20000. MetaNetX MNXR84036.
- 1-hexadec-9-enoyl-sn-glycerol 3-phosphate + H2O → Glycerol 3-phosphate + H+ + Hexadecenoate (n-C16:1) in the cytosol. Lysophospholipase L1 (2-acylglycerophosphotidate, n-C16:1) (EC 3.1.1.5), encoded by WP_000487654.1 or WGE_RS00145. MetaNetX MNXR80380.
- Glycerol 3-phosphate + Octadecanoyl-ACP (n-C18:0ACP) → 1-octadecanoyl-sn-glycerol 3-phosphate + acyl carrier protein in the cytosol. glycerol-3-phosphate acyltransferase (C18:0) (EC 2.3.1.15), encoded by (WP_001272796.1 or WGE_RS20620) or (WGE_RS13360 and WGE_RS03895). MetaNetX MNXR82926.
- 1-octadecanoyl-sn-glycerol 3-phosphate + Stearoyl-CoA (n-C18:0CoA) → CoA + 1,2-dioctadecanoyl-sn-glycerol 3-phosphate in the cytosol. stearoyl-1-acylglycerol-3-phosphate O-acyltransferase (EC 2.3.1.51), encoded by WGE_RS04085 or WP_000965722.1. MetaNetX MNXR94334.
- CTP + H+ + 1,2-dioctadecanoyl-sn-glycerol 3-phosphate → CDP-1,2-dioctadecanoylglycerol + Diphosphate in the cytosol. CDP-diacylglycerol synthetase (n-C18:0) (EC 2.7.7.41), encoded by WP_000922446.1 or WGE_RS17975 or WGE_RS12035. MetaNetX MNXR82154.
- CDP-1,2-dioctadecanoylglycerol + H2O → CMP + 2 H+ + 1,2-dioctadecanoyl-sn-glycerol 3-phosphate in the cytosol. CDP-Diacylglycerol pyrophostatase (n-C18:0) (EC 3.6.1.26), encoded by WP_001326656.1 or WGE_RS21230. MetaNetX MNXR81886.
- CDP-1,2-dioctadecanoylglycerol + Glycerol 3-phosphate → CMP + H+ + Phosphatidylglycerophosphate (dioctadecanoyl, n-C18:0) in the cytosol. Phosphatidylglycerol synthase (n-C18:0) (EC 2.7.8.5), encoded by WP_001160187.1 or WGE_RS09350 or WGE_RS12040. MetaNetX MNXR69698.
- H2O + Phosphatidylglycerophosphate (dioctadecanoyl, n-C18:0) → Phosphatidylglycerol (dioctadecanoyl, n-C18:0) + phosphate in the cytosol. phosphatidylglycerol phosphate phosphatase (n-C18:0) (EC 3.1.3.27), encoded by (WP_000154044.1 or WGE_RS16545) or (WGE_RS12540 or WP_001256538.1). MetaNetX MNXR69686.
- CDP-1,2-dioctadecanoylglycerol + L-serine → CMP + H+ + phosphatidylserine (dioctadecanoyl, n-C18:0) in the cytosol. Phosphatidylserine syntase (n-C18:0) (EC 2.7.8.8), encoded by WGE_RS06195. MetaNetX MNXR69817.
- H+ + phosphatidylserine (dioctadecanoyl, n-C18:0) → CO2 + phosphatidylethanolamine (dioctadecanoyl, n-C18:0) in the cytosol. Phosphatidylserine decarboxylase (n-C18:0) (EC 4.1.1.65), encoded by WGE_RS20000. MetaNetX MNXR69806.
- 1-octadecanoyl-sn-glycerol 3-phosphate + Octadecanoyl-ACP (n-C18:0ACP) → acyl carrier protein + 1,2-dioctadecanoyl-sn-glycerol 3-phosphate in the cytosol. 1-octadecanoyl-sn-glycerol 3-phosphate O-acyltransferase (n-C18:0) (EC 2.3.1.51), encoded by WGE_RS04085 or WP_000965722.1. MetaNetX MNXR81586.
- 1-octadecanoyl-sn-glycerol 3-phosphate + H2O → Glycerol 3-phosphate + H+ + octadecanoate (n-C18:0) in the cytosol. Lysophospholipase L1 (2-acylglycerophosphotidate, n-C18:0) (EC 3.1.1.5), encoded by WP_000487654.1 or WGE_RS00145. MetaNetX MNXR69336.
- Glycerol 3-phosphate + cis-octadec-11-enoyl-[acyl-carrier protein] (n-C18:1) → 1-octadec-11-enoyl-sn-glycerol 3-phosphate + acyl carrier protein in the cytosol. glycerol-3-phosphate acyltransferase (C18:1) (EC 2.3.1.15), encoded by (WP_001272796.1 or WGE_RS20620) or (WGE_RS13360 and WGE_RS03895). MetaNetX MNXR82928.
- 1-octadec-11-enoyl-sn-glycerol 3-phosphate + cis-octadec-11-enoyl-[acyl-carrier protein] (n-C18:1) → acyl carrier protein + 1,2-dioctadec-11-enoyl-sn-glycerol 3-phosphate in the cytosol. 1-octadec-7-enoyl-sn-glycerol 3-phosphate O-acyltransferase (n-C18:1) (EC 2.3.1.51), encoded by WP_000965722.1 or WGE_RS04085. MetaNetX MNXR81588.
- CTP + H+ + 1,2-dioctadec-11-enoyl-sn-glycerol 3-phosphate → CDP-1,2-dioctadec-11-enoylglycerol + Diphosphate in the cytosol. CDP-diacylglycerol synthetase (n-C18:1) (EC 2.7.7.41), encoded by WGE_RS17975 or WP_000922446.1 or WGE_RS12035. MetaNetX MNXR68654.
- CDP-1,2-dioctadec-11-enoylglycerol + H2O → CMP + 2 H+ + 1,2-dioctadec-11-enoyl-sn-glycerol 3-phosphate in the cytosol. CDP-Diacylglycerol pyrophostatase (n-C18:1) (EC 3.6.1.26), encoded by WP_001326656.1 or WGE_RS21230. MetaNetX MNXR68495.
- CDP-1,2-dioctadec-11-enoylglycerol + Glycerol 3-phosphate → CMP + H+ + Phosphatidylglycerophosphate (dioctadec-11-enoyl, n-C18:1) in the cytosol. Phosphatidylglycerol synthase (n-C18:1) (EC 2.7.8.5), encoded by WGE_RS12040 or WGE_RS09350 or WP_001160187.1. MetaNetX MNXR69699.
- H2O + Phosphatidylglycerophosphate (dioctadec-11-enoyl, n-C18:1) → Phosphatidylglycerol (dioctadec-11-enoyl, n-C18:1) + phosphate in the cytosol. phosphatidylglycerol phosphate phosphatase (n-C18:1) (EC 3.1.3.27), encoded by (WP_000154044.1 or WGE_RS16545) or (WP_001256538.1 or WGE_RS12540). MetaNetX MNXR69687.
- CDP-1,2-dioctadec-11-enoylglycerol + L-serine → CMP + H+ + phosphatidylserine (dioctadec-11-enoyl, n-C18:1) in the cytosol. Phosphatidylserine syntase (n-C18:1) (EC 2.7.8.8), encoded by WGE_RS06195. MetaNetX MNXR69818.
- H+ + phosphatidylserine (dioctadec-11-enoyl, n-C18:1) → CO2 + phosphatidylethanolamine (dioctadec-11-enoyl, n-C18:1) in the cytosol. Phosphatidylserine decarboxylase (n-C18:1) (EC 4.1.1.65), encoded by WGE_RS20000. MetaNetX MNXR69807.
- 1-octadec-11-enoyl-sn-glycerol 3-phosphate + H2O → Glycerol 3-phosphate + H+ + octadecenoate (n-C18:1) in the cytosol. Lysophospholipase L1 (2-acylglycerophosphotidate, n-C18:1) (EC 3.1.1.5), encoded by WGE_RS00145 or WP_000487654.1. MetaNetX MNXR69337.
- fa4coa,Anteiso-C15:0 CoA Anteisopentadecanoyl-CoA + Glycerol 3-phosphate + H+ → 1-anteisopentadecanoyl-sn-glycerol 3-phosphate (12-methyl-tetradecanoyl, anteiso-C15) + CoA in the cytosol. anteisopentadecanoyl-glycerol-3-phosphate O-acyltransferase (EC 2.3.1.15), encoded by (WP_001272796.1 or WGE_RS20620) or (WGE_RS03895 and WGE_RS13360). MetaNetX MNXR28666.
- 1-anteisopentadecanoyl-sn-glycerol 3-phosphate (12-methyl-tetradecanoyl, anteiso-C15) + fa4coa,Anteiso-C15:0 CoA Anteisopentadecanoyl-CoA → CoA + H+ + 1,2-dianteisopentadecanoyl-sn-glycerol 3-phosphate (12-methyl-tetradecanoyl, anteiso-C15) in the cytosol. anteisopentadecanoyl-1-acylglycerol-3-phosphate O-acyltransferase (EC 2.3.1.51), encoded by WP_000965722.1 or WGE_RS04085. MetaNetX MNXR28675.
- CTP + H+ + 1,2-dianteisopentadecanoyl-sn-glycerol 3-phosphate (12-methyl-tetradecanoyl, anteiso-C15) → CDP-1,2-dianteisopentadecanoylglycerol (12-methyl-tetradecanoyl, anteiso-C15) + Diphosphate in the cytosol. anteisopentadecanoyl-phosphatidate cytidylyltransferase (EC 2.7.7.41), encoded by WGE_RS12035 or WP_000922446.1 or WGE_RS17975. MetaNetX MNXR80505.
- CDP-1,2-dianteisopentadecanoylglycerol (12-methyl-tetradecanoyl, anteiso-C15) + Glycerol 3-phosphate → CMP + H+ + Phosphatidylglycerophosphate (12-methyl-tetradecanoyl, anteiso-C15) in the cytosol. anteisopentadecanoyl-CDPdiacylglycerolsn-glycerol-3-phosphate 3-phosphatidyltransferase (EC 2.7.8.5), encoded by WP_001160187.1 or WGE_RS12040 or WGE_RS09350. MetaNetX MNXR28720.
- H2O + Phosphatidylglycerophosphate (12-methyl-tetradecanoyl, anteiso-C15) → Phosphatidylglycerol (12-methyl-tetradecanoyl, anteiso-C15) + phosphate in the cytosol. anteisopentadecanoyl-Phosphatidylglycerophosphate phosphohydrolase (EC 3.1.3.27), encoded by (WGE_RS16545 or WP_000154044.1) or (WP_001256538.1 or WGE_RS12540). MetaNetX MNXR28726.
- CDP-1,2-dianteisopentadecanoylglycerol (12-methyl-tetradecanoyl, anteiso-C15) + L-serine → CMP + H+ + Phosphatidylserine (12-methyl-tetradecanoyl, anteiso-C15) in the cytosol. anteisopentadecanoyl-CDPdiacylglycerol-serine O-phosphatidyltransferase (EC 2.7.8.8), encoded by WGE_RS06195. MetaNetX MNXR28687.
- H+ + Phosphatidylserine (12-methyl-tetradecanoyl, anteiso-C15) → CO2 + Phosphatidylethanolamine (12-methyl-tetradecanoyl, anteiso-C15) in the cytosol. anteisopentadecanoyl-phosphatidylserine decarboxylase (EC 4.1.1.65), encoded by WGE_RS20000. MetaNetX MNXR28693.
- fa12coa,Anteiso-C17:0 CoA Anteisoheptadecanoyl-CoA + Glycerol 3-phosphate → 1-anteisoheptadecanoyl-sn-glycerol 3-phosphate (14-methyl-hexadecanoyl, anteiso-C17) + CoA in the cytosol. anteisoheptadecanoyl-glycerol-3-phosphate O-acyltransferase (EC 2.3.1.15), encoded by (WP_001272796.1 or WGE_RS20620) or (WGE_RS13360 and WGE_RS03895). MetaNetX MNXR28663.
- 1-anteisoheptadecanoyl-sn-glycerol 3-phosphate (14-methyl-hexadecanoyl, anteiso-C17) + fa12coa,Anteiso-C17:0 CoA Anteisoheptadecanoyl-CoA → CoA + 1,2-dianteisoheptadecanoyl-sn-glycerol 3-phosphate (14-methyl-hexadecanoyl, anteiso-C17) in the cytosol. anteisoheptadecanoyl-1-acylglycerol-3-phosphate O-acyltransferase (EC 2.3.1.51), encoded by WGE_RS04085 or WP_000965722.1. MetaNetX MNXR28671.
- CTP + H+ + 1,2-dianteisoheptadecanoyl-sn-glycerol 3-phosphate (14-methyl-hexadecanoyl, anteiso-C17) → CDP-1,2-dianteisoheptadecanoylglycerol (14-methyl-hexadecanoyl, anteiso-C17) + Diphosphate in the cytosol. anteisoheptadecanoyl-phosphatidate cytidylyltransferase (EC 2.7.7.41), encoded by WGE_RS12035 or WP_000922446.1 or WGE_RS17975. MetaNetX MNXR80502.
- CDP-1,2-dianteisoheptadecanoylglycerol (14-methyl-hexadecanoyl, anteiso-C17) + Glycerol 3-phosphate → CMP + H+ + Phosphatidylglycerophosphate (14-methyl-hexadecanoyl, anteiso-C17) in the cytosol. anteisoheptadecanoyl-CDPdiacylglycerolsn-glycerol-3-phosphate 3-phosphatidyltransferase (EC 2.7.8.5), encoded by WP_001160187.1 or WGE_RS09350 or WGE_RS12040. MetaNetX MNXR28717.
- H2O + Phosphatidylglycerophosphate (14-methyl-hexadecanoyl, anteiso-C17) → Phosphatidylglycerol (14-methyl-hexadecanoyl, anteiso-C17) + phosphate in the cytosol. anteisoheptadecanoyl-Phosphatidylglycerophosphate phosphohydrolase (EC 3.1.3.27), encoded by (WP_000154044.1 or WGE_RS16545) or (WGE_RS12540 or WP_001256538.1). MetaNetX MNXR28723.
- CDP-1,2-dianteisoheptadecanoylglycerol (14-methyl-hexadecanoyl, anteiso-C17) + L-serine → CMP + H+ + Phosphatidylserine (14-methyl-hexadecanoyl, anteiso-C17) in the cytosol. anteisoheptadecanoyl-CDPdiacylglycerol-serine O-phosphatidyltransferase (EC 2.7.8.8), encoded by WGE_RS06195. MetaNetX MNXR28684.

Subsystem: Glycerophospholipid metabolism